Pathway: Fatty acid metabolism - Wielerella bovis
KEGG pathway wbo01212
Organism: Wielerella bovis (Prokaryotes > Bacteria > Betaproteobacteria > Wielerella)
Derived from the reference map by orthology, which does not show that the pathway is active here.
Class: Pathway map

Fatty acid biosynthesis, elongation (module M00083, complete in this genome):
1) Acetyl-[acyl-carrier protein] + Malonyl-[acyl-carrier protein] => Acetoacetyl-[acp]. Acetyl-[acyl-carrier protein] + Malonyl-[acyl-carrier protein] <=> Acetoacetyl-[acp] + CO2 + Acyl-carrier protein (R04355, EC 2.3.1.179). Catalysed by 3-oxoacyl-[acyl-carrier-protein] synthase II: fabF (MIS45_10750).
2) Acetoacetyl-[acp] => (3R)-3-Hydroxybutanoyl-[acyl-carrier protein]. (3R)-3-Hydroxybutanoyl-[acyl-carrier protein] + NADP+ <=> Acetoacetyl-[acp] + NADPH + H+ (R04533, EC 1.1.1.100). Catalysed by 3-oxoacyl-[acyl-carrier protein] reductase: fabG (MIS45_04810).
3) (3R)-3-Hydroxybutanoyl-[acyl-carrier protein] => But-2-enoyl-[acyl-carrier protein]. (3R)-3-Hydroxybutanoyl-[acyl-carrier protein] <=> But-2-enoyl-[acyl-carrier protein] + H2O (R04428, EC 4.2.1.59). Catalysed by 3-hydroxyacyl-[acyl-carrier-protein] dehydratase: fabZ (MIS45_00980).
4) But-2-enoyl-[acyl-carrier protein] => Butyryl-[acp]. Butyryl-[acp] + NAD+ <=> But-2-enoyl-[acyl-carrier protein] + NADH + H+ (R04429, EC 1.3.1.9). Catalysed by enoyl-[acyl-carrier protein] reductase I: fabI (MIS45_05660). Alternatively: Butyryl-[acp] + NADP+ <=> But-2-enoyl-[acyl-carrier protein] + NADPH + H+ (R04430, EC 1.3.1.10). Catalysed by enoyl-[acyl-carrier protein] reductase I: fabI.
5) Butyryl-[acp] + Malonyl-[acyl-carrier protein] => 3-Oxohexanoyl-[acp]. Butyryl-[acp] + Malonyl-[acyl-carrier protein] <=> 3-Oxohexanoyl-[acp] + CO2 + Acyl-carrier protein (R04952, EC 2.3.1.179). Catalysed by 3-oxoacyl-[acyl-carrier-protein] synthase II: fabF.
6) 3-Oxohexanoyl-[acp] => (3R)-3-Hydroxyhexanoyl-[acyl-carrier protein]. (3R)-3-Hydroxyhexanoyl-[acyl-carrier protein] + NADP+ <=> 3-Oxohexanoyl-[acp] + NADPH + H+ (R04953, EC 1.1.1.100). Catalysed by 3-oxoacyl-[acyl-carrier protein] reductase: fabG.
7) (3R)-3-Hydroxyhexanoyl-[acyl-carrier protein] => trans-Hex-2-enoyl-[acp]. (3R)-3-Hydroxyhexanoyl-[acyl-carrier protein] <=> trans-Hex-2-enoyl-[acp] + H2O (R04954, EC 4.2.1.59). Catalysed by 3-hydroxyacyl-[acyl-carrier-protein] dehydratase: fabZ.
8) trans-Hex-2-enoyl-[acp] => Hexanoyl-[acp]. Hexanoyl-[acp] + NAD+ <=> trans-Hex-2-enoyl-[acp] + NADH + H+ (R04955, EC 1.3.1.9). Catalysed by enoyl-[acyl-carrier protein] reductase I: fabI. Alternatively: Hexanoyl-[acp] + NADP+ <=> trans-Hex-2-enoyl-[acp] + NADPH + H+ (R04956, EC 1.3.1.10). Catalysed by enoyl-[acyl-carrier protein] reductase I: fabI.
9) Hexanoyl-[acp] + Malonyl-[acyl-carrier protein] => 3-Oxooctanoyl-[acp]. Hexanoyl-[acp] + Malonyl-[acyl-carrier protein] <=> 3-Oxooctanoyl-[acp] + CO2 + Acyl-carrier protein (R04957, EC 2.3.1.179). Catalysed by 3-oxoacyl-[acyl-carrier-protein] synthase II: fabF.
10) 3-Oxooctanoyl-[acp] => (3R)-3-Hydroxyoctanoyl-[acyl-carrier protein]. (3R)-3-Hydroxyoctanoyl-[acyl-carrier protein] + NADP+ <=> 3-Oxooctanoyl-[acp] + NADPH + H+ (R04536, EC 1.1.1.100). Catalysed by 3-oxoacyl-[acyl-carrier protein] reductase: fabG.
11) (3R)-3-Hydroxyoctanoyl-[acyl-carrier protein] => trans-Oct-2-enoyl-[acp]. (3R)-3-Hydroxyoctanoyl-[acyl-carrier protein] <=> trans-Oct-2-enoyl-[acp] + H2O (R04537, EC 4.2.1.59). Catalysed by 3-hydroxyacyl-[acyl-carrier-protein] dehydratase: fabZ.
12) trans-Oct-2-enoyl-[acp] => Octanoyl-[acp]. Octanoyl-[acp] + NAD+ <=> trans-Oct-2-enoyl-[acp] + NADH + H+ (R04958, EC 1.3.1.9). Catalysed by enoyl-[acyl-carrier protein] reductase I: fabI. Alternatively: Octanoyl-[acp] + NADP+ <=> trans-Oct-2-enoyl-[acp] + NADPH + H+ (R04959, EC 1.3.1.10). Catalysed by enoyl-[acyl-carrier protein] reductase I: fabI.
13) Octanoyl-[acp] + Malonyl-[acyl-carrier protein] => 3-Oxodecanoyl-[acp]. Octanoyl-[acp] + Malonyl-[acyl-carrier protein] <=> 3-Oxodecanoyl-[acp] + CO2 + Acyl-carrier protein (R04960, EC 2.3.1.179). Catalysed by 3-oxoacyl-[acyl-carrier-protein] synthase II: fabF.
14) 3-Oxodecanoyl-[acp] => (3R)-3-Hydroxydecanoyl-[acyl-carrier protein]. (3R)-3-Hydroxydecanoyl-[acyl-carrier protein] + NADP+ <=> 3-Oxodecanoyl-[acp] + NADPH (R04534, EC 1.1.1.100). Catalysed by 3-oxoacyl-[acyl-carrier protein] reductase: fabG.
15) (3R)-3-Hydroxydecanoyl-[acyl-carrier protein] => trans-Dec-2-enoyl-[acp]. (3R)-3-Hydroxydecanoyl-[acyl-carrier protein] <=> trans-Dec-2-enoyl-[acp] + H2O (R04535, EC 4.2.1.59). Catalysed by 3-hydroxyacyl-[acyl-carrier-protein] dehydratase: fabZ.
16) trans-Dec-2-enoyl-[acp] => Decanoyl-[acp]. Decanoyl-[acp] + NAD+ <=> trans-Dec-2-enoyl-[acp] + NADH + H+ (R04961, EC 1.3.1.9). Catalysed by enoyl-[acyl-carrier protein] reductase I: fabI. Alternatively: Decanoyl-[acp] + NADP+ <=> trans-Dec-2-enoyl-[acp] + NADPH + H+ (R04962, EC 1.3.1.10). Catalysed by enoyl-[acyl-carrier protein] reductase I: fabI.
17) Decanoyl-[acp] + Malonyl-[acyl-carrier protein] => 3-Oxododecanoyl-[acp]. Decanoyl-[acp] + Malonyl-[acyl-carrier protein] <=> 3-Oxododecanoyl-[acp] + CO2 + Acyl-carrier protein (R04963, EC 2.3.1.179). Catalysed by 3-oxoacyl-[acyl-carrier-protein] synthase II: fabF.
18) 3-Oxododecanoyl-[acp] => (3R)-3-Hydroxydodecanoyl-[acyl-carrier protein]. (3R)-3-Hydroxydodecanoyl-[acyl-carrier protein] + NADP+ <=> 3-Oxododecanoyl-[acp] + NADPH + H+ (R04964, EC 1.1.1.100). Catalysed by 3-oxoacyl-[acyl-carrier protein] reductase: fabG.
19) (3R)-3-Hydroxydodecanoyl-[acyl-carrier protein] => trans-Dodec-2-enoyl-[acp]. (3R)-3-Hydroxydodecanoyl-[acyl-carrier protein] <=> trans-Dodec-2-enoyl-[acp] + H2O (R04965, EC 4.2.1.59). Catalysed by 3-hydroxyacyl-[acyl-carrier-protein] dehydratase: fabZ.
20) trans-Dodec-2-enoyl-[acp] => Dodecanoyl-[acyl-carrier protein]. Dodecanoyl-[acyl-carrier protein] + NAD+ <=> trans-Dodec-2-enoyl-[acp] + NADH + H+ (R04724, EC 1.3.1.9). Catalysed by enoyl-[acyl-carrier protein] reductase I: fabI. Alternatively: Dodecanoyl-[acyl-carrier protein] + NADP+ <=> trans-Dodec-2-enoyl-[acp] + NADPH + H+ (R04725, EC 1.3.1.10). Catalysed by enoyl-[acyl-carrier protein] reductase I: fabI.
21) Dodecanoyl-[acyl-carrier protein] + Malonyl-[acyl-carrier protein] => 3-Oxotetradecanoyl-[acp]. Dodecanoyl-[acyl-carrier protein] + Malonyl-[acyl-carrier protein] <=> 3-Oxotetradecanoyl-[acp] + CO2 + Acyl-carrier protein (R04726, EC 2.3.1.179). Catalysed by 3-oxoacyl-[acyl-carrier-protein] synthase II: fabF.
22) 3-Oxotetradecanoyl-[acp] => (3R)-3-Hydroxytetradecanoyl-[acyl-carrier protein]. (3R)-3-Hydroxytetradecanoyl-[acyl-carrier protein] + NADP+ <=> 3-Oxotetradecanoyl-[acp] + NADPH + H+ (R04566, EC 1.1.1.100). Catalysed by 3-oxoacyl-[acyl-carrier protein] reductase: fabG.
23) (3R)-3-Hydroxytetradecanoyl-[acyl-carrier protein] => trans-Tetradec-2-enoyl-[acp]. (3R)-3-Hydroxytetradecanoyl-[acyl-carrier protein] <=> trans-Tetradec-2-enoyl-[acp] + H2O (R04568, EC 4.2.1.59). Catalysed by 3-hydroxyacyl-[acyl-carrier-protein] dehydratase: fabZ.
24) trans-Tetradec-2-enoyl-[acp] => Tetradecanoyl-[acp]. Tetradecanoyl-[acp] + NAD+ <=> trans-Tetradec-2-enoyl-[acp] + NADH + H+ (R04966, EC 1.3.1.9). Catalysed by enoyl-[acyl-carrier protein] reductase I: fabI. Alternatively: Tetradecanoyl-[acp] + NADP+ <=> trans-Tetradec-2-enoyl-[acp] + NADPH + H+ (R04967, EC 1.3.1.10). Catalysed by enoyl-[acyl-carrier protein] reductase I: fabI.
25) Tetradecanoyl-[acp] + Malonyl-[acyl-carrier protein] => 3-Oxohexadecanoyl-[acp]. Tetradecanoyl-[acp] + Malonyl-[acyl-carrier protein] <=> 3-Oxohexadecanoyl-[acp] + CO2 + Acyl-carrier protein (R04968, EC 2.3.1.179). Catalysed by 3-oxoacyl-[acyl-carrier-protein] synthase II: fabF.
26) 3-Oxohexadecanoyl-[acp] => (3R)-3-Hydroxypalmitoyl-[acyl-carrier protein]. (3R)-3-Hydroxypalmitoyl-[acyl-carrier protein] + NADP+ <=> 3-Oxohexadecanoyl-[acp] + NADPH + H+ (R04543, EC 1.1.1.100). Catalysed by 3-oxoacyl-[acyl-carrier protein] reductase: fabG.
27) (3R)-3-Hydroxypalmitoyl-[acyl-carrier protein] => trans-Hexadec-2-enoyl-[acp]. (3R)-3-Hydroxypalmitoyl-[acyl-carrier protein] <=> trans-Hexadec-2-enoyl-[acp] + H2O (R04544, EC 4.2.1.59). Catalysed by 3-hydroxyacyl-[acyl-carrier-protein] dehydratase: fabZ.
28) trans-Hexadec-2-enoyl-[acp] => Hexadecanoyl-[acp]. Hexadecanoyl-[acp] + NAD+ <=> trans-Hexadec-2-enoyl-[acp] + NADH + H+ (R04969, EC 1.3.1.9). Catalysed by enoyl-[acyl-carrier protein] reductase I: fabI. Alternatively: Hexadecanoyl-[acp] + NADP+ <=> trans-Hexadec-2-enoyl-[acp] + NADPH + H+ (R04970, EC 1.3.1.10). Catalysed by enoyl-[acyl-carrier protein] reductase I: fabI.

Fatty acid biosynthesis, initiation (module M00082, complete in this genome):
1) Acetyl-CoA => Malonyl-CoA. ATP + Acetyl-CoA + HCO3- <=> ADP + Orthophosphate + Malonyl-CoA (R00742, EC 6.4.1.2). Catalysed by acetyl-CoA carboxylase, biotin carboxylase subunit: accC (MIS45_03785); acetyl-CoA carboxylase carboxyl transferase subunit alpha: MIS45_07115; acetyl-CoA carboxylase carboxyl transferase subunit beta: accD (MIS45_02785); acetyl-CoA carboxylase biotin carboxyl carrier protein: accB (MIS45_03795).
2) Malonyl-CoA => Malonyl-[acyl-carrier protein]. Malonyl-CoA + Acyl-carrier protein <=> CoA + Malonyl-[acyl-carrier protein] (R01626, EC 2.3.1.39). Catalysed by [acyl-carrier-protein] S-malonyltransferase: fabD (MIS45_05375).
3) From the substrate of step 1: Acetyl-CoA => Acetyl-[acyl-carrier protein]. Reaction R01624. No gene is listed for this step.
4) Acetyl-[acyl-carrier protein] + Malonyl-[acyl-carrier protein] => Acetoacetyl-[acp]. Reaction R04355 (fabF), as in step 1 of module M00083.
Alternative to steps 3-4: Acetyl-CoA + Malonyl-[acyl-carrier protein] => Acetoacetyl-[acp]. Acetyl-CoA + Malonyl-[acyl-carrier protein] <=> Acetoacetyl-[acp] + CoA + CO2 (R10707, EC 2.3.1.180). Catalysed by 3-oxoacyl-[acyl-carrier-protein] synthase III: MIS45_07720.

Further reactions:
Hexadecanoic acid => Palmitoyl-CoA. ATP + Hexadecanoic acid + CoA <=> AMP + Palmitoyl-CoA + Diphosphate (R01280, EC 6.2.1.3). Catalysed by long-chain-fatty-acid---CoA ligase: MIS45_04375.
Hexadecanoyl-[acp] => 3-Oxostearoyl-[acp]. Hexadecanoyl-[acp] + Malonyl-[acyl-carrier protein] <=> 3-Oxostearoyl-[acp] + Acyl-carrier protein + CO2 (R07762, EC 2.3.1.179). Catalysed by 3-oxoacyl-[acyl-carrier-protein] synthase II: fabF.
3-Oxostearoyl-[acp] => (3R)-3-Hydroxyoctadecanoyl-[acyl-carrier protein]. 3-Oxostearoyl-[acp] + NADPH + H+ <=> (3R)-3-Hydroxyoctadecanoyl-[acyl-carrier protein] + NADP+ (R07763, EC 1.1.1.100). Catalysed by 3-oxoacyl-[acyl-carrier protein] reductase: fabG.
(3R)-3-Hydroxyoctadecanoyl-[acyl-carrier protein] => (2E)-Octadecenoyl-[acp]. (3R)-3-Hydroxyoctadecanoyl-[acyl-carrier protein] <=> (2E)-Octadecenoyl-[acp] + H2O (R07764, EC 2.3.1.-, 4.2.1.-). Catalysed by 3-hydroxyacyl-[acyl-carrier-protein] dehydratase: fabZ.
(2E)-Octadecenoyl-[acp] => Octadecanoyl-[acyl-carrier protein]. (2E)-Octadecenoyl-[acp] + NADH + H+ <=> Octadecanoyl-[acyl-carrier protein] + NAD+ (R07765, EC 1.3.1.9). Catalysed by enoyl-[acyl-carrier protein] reductase I: fabI.

Modules complete in this genome:
beta-Oxidation, acyl-CoA synthesis (M00086)
Fatty acid biosynthesis, initiation (M00082)
Fatty acid biosynthesis, elongation (M00083)
